One subsystem of workspaceWorkingMsiModel25Aug (franciscozorrilla/Chalmers-iGEM2018), a genome-scale metabolic model of an organism or community that the file does not name: 8 reactions.

reaction | equation | compartment | EC | gene rule | PMID
HMR_0703 | 2 m02039c + 2 m02555c + m02678c -> m01597c + m02114p + 2 m02554c | several | 1.2.1.2 | - | -
HMR_7598 | m00628c + m02040c -> m00514c + m02751c | several | 3.1.3.4 | - | -
HMR_7600 | m00514c + m01425c -> m00560c + m01590c | several | 2.7.8.2 | - | -
HMR_7615 | m00560c + m02040c -> m00549c + m01814c | several | 3.1.1.4 | - | -
HMR_7614 | m00549c + m01276c -> m00560c + m01597c | several | 2.3.1.23 | - | -
HMR_7604 | m00512c + m01428c <-> m01590c + m02629c | several | 2.7.8.1 | - | -
HMR_7603 | m02040c + m02629c -> m00223c + m01814c | several | 3.1.1.4 | - | -
HMR_7602 | m00223c + m01276c -> m01597c + m02629c | several | 2.3.1.23 | - | -

Subsystem: Ether lipid metabolism